map00052 in Lactiplantibacillus plantarum WCFS1
Subsystem of LPL_AU2 (Devlin-Moyer/macaw), a genome-scale metabolic model of Lactiplantibacillus plantarum WCFS1. It holds 18 reactions and 23 genes.

- Nicotinamide adenine dinucleotide phosphate - reduced + L-Arabinose + H+ => L Arabinitol C5H12O5 + Nicotinamide adenine dinucleotide phosphate in the cytosol. Arabinose reductase (EC 1.1.1.2, 1.1.1.21), encoded by lp_3403.
- H2O + Sucrose C12H22O11 => D-Fructose + D-Glucose in the cytosol. Sucrose hydrolyzing enzyme (EC 2.4.1.10, 2.4.1.4, 2.4.1.9), encoded by (lp_0187) or (lp_0263).
- ATP C10H12N5O13P3 + D-Glucose => H+ + ADP C10H12N5O10P2 + D-Glucose 6-phosphate in the cytosol. Hexokinase (D-glucose:ATP) (EC 2.7.1.1, 2.7.1.2), encoded by lp_1573.
- H2O + D-Glucose 6-phosphate => D-Glucose + Phosphate in the cytosol. Glucose-6-phosphate phosphatase (EC 3.1.3.58, 3.1.3.9), encoded by (lp_3567) or (lp_3630) or (lp_0441) or (lp_2965) or (lp_2595).
- ATP C10H12N5O13P3 + Sedoheptulose 7-phosphate => Sedoheptulose 1,7-bisphosphate + H+ + ADP C10H12N5O10P2 in the cytosol. Phosphofructokinase (s7p) (EC 2.7.1, 2.7.1.11), encoded by lp_1898.
- H2O + Maltotriose C18H32O16 => D-Glucose + Maltose C12H22O11 in the cytosol. Maltodextrin glucosidase (maltotriose) (EC 3.2.1.20), encoded by lp_0263.
- H2O + Sucrose 6-phosphate => D-Fructose + D-Glucose 6-phosphate in the cytosol. Beta-fructofuranosidase (EC 3.2.1.26), encoded by lp_0187.
- H2O + Lactose C12H22O11 => D-Glucose + D-Galactose in the cytosol. B-galactosidase (EC 3.2.1.108, 3.2.1.23), encoded by lp_3469.
- ATP C10H12N5O13P3 + D-Galactose <=> H+ + Alpha-D-Galactose 1-phosphate + ADP C10H12N5O10P2 in the cytosol. Galactokinase (EC 2.7.1.6), encoded by lp_3482.
- H+ + Alpha-D-Galactose 1-phosphate + UTP C9H11N2O15P3 <=> Diphosphate + UDPgalactose in the cytosol. Galactose 1 phosphate uridylyltransferase (EC 2.7.7.10, 2.7.7.64), encoded by lp_3480.
- UDPgalactose => UDP-D-galacto-1,4-furanose in the cytosol. UDPgalactopyranose mutase (EC 5.4.99.9), encoded by (lp_1219) or (lp_1176).
- UDPglucose <=> UDPgalactose in the cytosol. UDPglucose 4-epimerase (EC 5.1.3.2), encoded by (lp_2105) or (lp_1200) or (lp_0709) or (lp_3481).
- D-Glucose 1-phosphate + H+ + UTP C9H11N2O15P3 => Diphosphate + UDPglucose in the cytosol. UTP-glucose-1-phosphate uridylyltransferase (irreversible) (EC 2.7.7.64, 2.7.7.9), encoded by lp_0757.
- Nicotinamide adenine dinucleotide + Galactitol 1-phosphate <=> Nicotinamide adenine dinucleotide - reduced + H+ + D-Tagatose 6-phosphate in the cytosol. Galactitol-1-phosphate dehydrogenase (EC 1.1.1.251, 1.1.1.), encoded by lp_3545.
- ATP C10H12N5O13P3 + D-Tagatose 6-phosphate => ADP C10H12N5O10P2 + H+ + D-Tagatose 1,6-biphosphate in the cytosol. Phosphofructokinase (EC 2.7.1.11, 2.7.1.144, 2.7.1.56), encoded by (lp_2096) or (lp_1898).
- H2O + N-Acetyl-D-glucosamine 6-phosphate => Acetate + D-Glucosamine 6-phosphate in the cytosol. N-acetylglucosamine-6-phosphate deacetylase (EC 3.5.1.25), encoded by lp_0562.
- H2O + Raffinose C18H32O16 => Melibiose C12H22O11 + D-Fructose in the cytosol. Raffinose hydrolyzing enzyme (EC 3.2.1.26), encoded by lp_0187.
- ATP C10H12N5O13P3 + D-Fructose 6-phosphate => ADP C10H12N5O10P2 + D-Fructose 1,6-bisphosphate + H+ in the cytosol. Phosphofructokinase (EC 2.7.1.11), encoded by lp_2096 and lp_1898.